AGORA 1.03 Streptococcus constellatus subsp. constellatus SK53: Pyruvate metabolism
Organism: Streptococcus constellatus subsp. constellatus SK53
16 reactions and 20 genes.

1. alcohol dehydrogenase (glycerol) (ALCD19), EC 1.1.1.21, 1.1.1.72
   D-Glyceraldehyde + H+ + NADH ⇌ Glycerol + NAD+  (cytosol)
   Genes: g.24158.CDS.699 or g.24158.CDS.1469

2. Hydroxyacylglutathione Hydrolase (GLYOX), EC 3.1.2.6
   H2O + (R)-S-lactoylglutathionate(1-) → Reduced glutathione + H+ + (R)-lactate  (cytosol)
   Genes: g.24158.CDS.411

3. S lactate acetaldehyde lyase formate forming, irreversible (LACLi)
   (S)-lactate → acetaldehyde + Formate  (cytosol)
   Genes: g.24158.CDS.784

4. acetaldehyde dehydrogenase (acetylating) (ACALD), EC 1.2.1.10
   acetaldehyde + CoA + NAD+ ⇌ Acetyl-CoA + H+ + NADH  (cytosol)
   Genes: g.24158.CDS.1469

5. Acetyl-CoA:carbon-dioxide ligase (ADP-forming) (ACCOACL)
   Acetyl-CoA + Carboxybiotin-carboxyl-carrier protein → Holocarboxylase (biotin covalent bound to Lys residue of apoC) + Malonyl-CoA  (cytosol)
   Genes: g.24158.CDS.445 and g.24158.CDS.335

6. phosphotransacetylase (PTAr), EC 2.3.1.8
   Acetyl-CoA + phosphate ⇌ Acetyl phosphate + CoA  (cytosol)
   Genes: g.24158.CDS.970

7. acetate kinase (ACKr), EC 2.7.2.1, 2.7.2.15
   acetate + ATP ⇌ Acetyl phosphate + ADP  (cytosol)
   Genes: g.24158.CDS.880

8. acylphosphatase (2) (ACYP_2), EC 3.6.1.7
   Acetyl phosphate + H2O → acetate + H+ + phosphate  (cytosol)
   Genes: g.24158.CDS.694

9. Pyrophosphate:acetate phosphotransferase (PPIACPT)
   acetate + Diphosphate → Acetyl phosphate + phosphate  (cytosol)
   Genes: g.24158.CDS.1660

10. L-Lactate dehydrogenase (ubiquinone) (L_LACD2), EC 1.1.2.3
   (S)-lactate + Ubiquinone-8 → pyruvate + Ubiquinol-8  (cytosol)
   Genes: g.24158.CDS.842

11. L-Lactate dehydrogenase, reversible (L_LACDr)
   2 Ferricytochrome c + (S)-lactate ⇌ 2 Ferrocytochrome C + 2 H+ + pyruvate  (cytosol)
   Genes: g.24158.CDS.842

12. pyruvate formate lyase (PFL), EC 2.3.1.54
   CoA + pyruvate → Acetyl-CoA + Formate  (cytosol)
   Genes: (g.24158.CDS.1783 or g.24158.CDS.829) or (g.24158.CDS.315 or g.24158.CDS.882)

13. pyruvate oxidase (PYROX)
   H+ + O2 + phosphate + pyruvate → Acetyl phosphate + CO2 + Hydrogen peroxide  (cytosol)
   Genes: g.24158.CDS.892

14. L-Lactate dehydrogenase (menaquinone) (L_LACD3), EC 1.1.2.3
   (S)-lactate + Menaquinone 8 → Menaquinol 8 + pyruvate  (cytosol)
   Genes: g.24158.CDS.842

15. phosphoenolpyruvate carboxylase, reversible (PPCr)
   H+ + Oxaloacetate + phosphate ⇌ CO2 + H2O + Phosphoenolpyruvate  (cytosol)
   Genes: g.24158.CDS.920

16. Dihydroxyacetone phosphotransferase (DHAPT), EC 2.7.1.121
   glycerone + Phosphoenolpyruvate → Dihydroxyacetone phosphate + pyruvate  (cytosol)
   Genes: g.24158.CDS.1417 or g.24158.CDS.1417 or g.24158.CDS.1588 or g.24158.CDS.1700

Genes: g.24158.CDS.1469, g.24158.CDS.445, g.24158.CDS.335, g.24158.CDS.880, g.24158.CDS.694, g.24158.CDS.699, g.24158.CDS.1417, g.24158.CDS.1588, g.24158.CDS.1700, g.24158.CDS.411, g.24158.CDS.784, g.24158.CDS.842, g.24158.CDS.1783, g.24158.CDS.829, g.24158.CDS.315, g.24158.CDS.882, g.24158.CDS.920, g.24158.CDS.1660, g.24158.CDS.970, g.24158.CDS.892